Lactobacillus helveticus CIRM-BIA 951 (Tjmoutinho/Lactobacillus): Exchange and demand reactions
Organism: Lactobacillus helveticus
91 reactions.

Boundary reactions, extracellular, both ways: L-methionine R-oxide; Pb; Glycine; H+; L-alanylglycine; ala-L-Thr-L; ala-L-glu-L; Salicin; Cd2+; GLUM; D-Fructose; Glycerol-3-phosphate; H2O; Cu2+; D-Mannitol; Cys-Gly; NH3; Maltose; Glycerol; Gly-Met; Phosphate; L-Methionine; Zn2+; ala-L-asp-L; Sucrose; Dulcose; Gly-Phe; D-Serine; L-Serine; D-Methionine; N-Acetyl-D-glucosamine; Gly-Cys; Ursin; XAN; Gly-Gln; Riboflavin; Amylotriose; Sorbitol; D-Alanine; Mg; D-Mannose; Gly-Tyr; fe3; Na+; Co2+; L-Methionine S-oxide; Hg2+; Ala-Leu; gly-asp-L; D-Glucose; TRHL; HYXN; gly-pro-L; Maltohexaose; Gly-Leu; BIOT; O2; gly-glu-L; Ala-Gln; Uracil; L-Glutamine; met-L-ala-L; gly-asn-L; K+; Ala-His; Thiamin; CELB; CO2; L-Tryptophan; Heme; Folate; Cl-; Cobinamide; Guanosine; L-Isoleucine; Ca2+; L-Valine; Menaquinone 7; NADP; CoA; Adenosine; meso-2,6-Diaminopimelate; ocdca; L-Arginine; L-Lysine; Putrescine; Sulfate; Mn2+; Dephospho-CoA; Spermidine.

Boundary reactions, cytosol, both ways: Biomass.